pyruvate fermentation to (S)-acetoin in an organism or community that the file does not name
Subsystem of filtered-Reactions.tbl (DriesClose/Validation-PaRMMoSaHN), a genome-scale metabolic model of an organism or community that the file does not name. It holds 7 reactions and 5 genes.

1. pyruvate:pyruvate acetaldehydetransferase (decarboxylating) (rxn00003_c0), EC 2.2.1.6, 4.1.3.18
   2 Pyruvate + H+ → CO2 + ALCTT  (cytosol)
   Genes: NOEMGP_08395 or NOEMGP_08555 or NOEMGP_13020 or NOEMGP_13055 or NOEMGP_20030

2. 2-Acetolactate pyruvate-lyase (carboxylating) (rxn02185_c0), EC 2.2.1.6, 4.1.3.18
   ALCTT + TPP ⇌ Pyruvate + 2-Hydroxyethyl-ThPP  (cytosol)
   Genes: NOEMGP_08395 or NOEMGP_08555 or NOEMGP_13020 or NOEMGP_13055 or NOEMGP_20030

3. pyruvate:thiamin diphosphate acetaldehydetransferase (decarboxylating) (rxn00011_c0), EC 2.2.1.6, 4.1.3.18
   Pyruvate + H+ + TPP → CO2 + 2-Hydroxyethyl-ThPP  (cytosol)
   Genes: NOEMGP_08395 or NOEMGP_08555 or NOEMGP_13020 or NOEMGP_13055 or NOEMGP_20030

4. (S)-2-Aceto-2-hydroxybutanoate pyruvate-lyase (carboxylating) (rxn03194_c0), EC 2.2.1.6, 4.1.3.18
   2-Hydroxyethyl-ThPP + 2-Oxobutyrate ⇌ TPP + 2-Aceto-2-hydroxybutanoate  (cytosol)
   Genes: NOEMGP_08395 or NOEMGP_08555 or NOEMGP_13020 or NOEMGP_13055 or NOEMGP_20030

5. (S)-2-Acetolactate pyruvate-lyase (carboxylating) (rxn15491_c0), EC 2.2.1.6, 4.1.3.18
   TPP + (2S)-2-hydroxy-2-methyl-3-oxobutanoate ⇌ Pyruvate + 2-Hydroxyethyl-ThPP  (cytosol)
   Genes: NOEMGP_08395 or NOEMGP_08555 or NOEMGP_13020 or NOEMGP_13055 or NOEMGP_20030

6. pyruvate:2-oxobutanoate acetaldehydetransferase (decarboxylating) (rxn08043_c0), EC 2.2.1.6, 4.1.3.18
   Pyruvate + H+ + 2-Oxobutyrate → CO2 + 2-Aceto-2-hydroxybutanoate  (cytosol)
   Genes: NOEMGP_08395 or NOEMGP_08555 or NOEMGP_13020 or NOEMGP_13055 or NOEMGP_20030

7. pyruvate:pyruvate acetaldehydetransferase (decarboxylating) (rxn15021_c0), EC 2.2.1.6, 4.1.3.18
   2 Pyruvate + H+ → CO2 + (2S)-2-hydroxy-2-methyl-3-oxobutanoate  (cytosol)
   Genes: NOEMGP_08395 or NOEMGP_08555 or NOEMGP_13020 or NOEMGP_13055 or NOEMGP_20030